# Nucleotide metabolism - Vitis vinifera (wine grape)
KEGG pathway vvi01232
Organism: Vitis vinifera (wine grape) (Eukaryotes > Plants > Eudicots > Grape family)
Derived from the reference map by orthology, which does not show that the pathway is active here.
Class: Pathway map

[Deoxyribonucleotide biosynthesis, ADP/GDP/CDP/UDP => dATP/dGTP/dCTP/dUTP (module M00053, complete in this genome)]
1. ADP => dADP. dADP + Thioredoxin disulfide + H2O <=> Thioredoxin + ADP (R02017, EC 1.17.4.1). Catalysed by ribonucleoside-diphosphate reductase subunit M1: 100261117; ribonucleoside-diphosphate reductase subunit M2: 100243004, 100263189, 100267871.
2. dADP <=> dATP. ATP + dADP <=> ADP + dATP (R01137, EC 2.7.4.6). Catalysed by nucleoside-diphosphate kinase: 100242823, 100248058, 100258184.
3. New starting compound: GDP => dGDP. dGDP + Thioredoxin disulfide + H2O <=> GDP + Thioredoxin (R02019, EC 1.17.4.1). Catalysed by ribonucleoside-diphosphate reductase subunit M1: 100261117; ribonucleoside-diphosphate reductase subunit M2: 100243004, 100263189, 100267871.
4. dGDP <=> dGTP. ATP + dGDP <=> ADP + dGTP (R01857, EC 2.7.4.6). Catalysed by nucleoside-diphosphate kinase: 100242823, 100248058, 100258184.
5. New starting compound: CDP => dCDP. dCDP + Thioredoxin disulfide + H2O <=> Thioredoxin + CDP (R02024, EC 1.17.4.1). Catalysed by ribonucleoside-diphosphate reductase subunit M1: 100261117; ribonucleoside-diphosphate reductase subunit M2: 100243004, 100263189, 100267871.
6. dCDP <=> dCTP. ATP + dCDP <=> ADP + dCTP (R02326, EC 2.7.4.6). Catalysed by nucleoside-diphosphate kinase: 100242823, 100248058, 100258184.
7. New starting compound: UDP <=> dUDP. dUDP + Thioredoxin disulfide + H2O <=> Thioredoxin + UDP (R02018, EC 1.17.4.1). Catalysed by ribonucleoside-diphosphate reductase subunit M1: 100261117; ribonucleoside-diphosphate reductase subunit M2: 100243004, 100263189, 100267871.
8. dUDP <=> dUTP. ATP + dUDP <=> ADP + dUTP (R02331, EC 2.7.4.6). Catalysed by nucleoside-diphosphate kinase: 100242823, 100248058, 100258184.

[Pyrimidine deoxyribonucleotide biosynthesis, UDP => dTTP (module M00938, complete in this genome)]
1. UDP <=> dUDP. Reaction R02018 (100261117, 100243004, 100263189, 100267871), as in step 7 of module M00053.
2. dUDP <=> dUTP. Reaction R02331 (100242823, 100248058, 100258184), as in step 8 of module M00053.
3. dUTP => dUMP. dUTP + H2O <=> dUMP + Diphosphate (R02100, EC 3.6.1.23). Catalysed by dUTP diphosphatase: 100242070, 100253119.
4. dUMP => dTMP. dUMP + 5,10-Methylenetetrahydrofolate <=> Dihydrofolate + dTMP (R02101, EC 2.1.1.45). Catalysed by dihydrofolate reductase / thymidylate synthase: 100255872, 100267529.
5. dTMP => dTDP. ATP + dTMP <=> ADP + dTDP (R02094, EC 2.7.4.9). Catalysed by dTMP kinase: 100245592.
6. dTDP <=> dTTP. ATP + dTDP <=> ADP + dTTP (R02093, EC 2.7.4.6). Catalysed by nucleoside-diphosphate kinase: 100242823, 100248058, 100258184.

[Guanine ribonucleotide biosynthesis, IMP => GDP,GTP (module M00050, complete in this genome)]
1. IMP => Xanthosine 5'-phosphate. IMP + NAD+ + H2O <=> Xanthosine 5'-phosphate + NADH + H+ (R01130, EC 1.1.1.205). Catalysed by IMP dehydrogenase: 100245095.
2. Xanthosine 5'-phosphate => GMP. ATP + Xanthosine 5'-phosphate + Ammonia <=> AMP + Diphosphate + GMP (R01230, EC 6.3.5.2). Catalysed by GMP synthase (glutamine-hydrolysing): 100246139. Alternatively: ATP + Xanthosine 5'-phosphate + L-Glutamine + H2O <=> AMP + Diphosphate + GMP + L-Glutamate (R01231, EC 6.3.5.2). Catalysed by GMP synthase (glutamine-hydrolysing): 100246139.
3. GMP <=> GDP. ATP + GMP <=> ADP + GDP (R00332, EC 2.7.4.8). Catalysed by guanylate kinase: 100241746, 100251166.
4. GDP <=> GTP. ATP + GDP <=> ADP + GTP (R00330, EC 2.7.4.6). Catalysed by nucleoside-diphosphate kinase: 100242823, 100248058, 100258184.

[Pyrimidine ribonucleotide biosynthesis, UMP => UDP/UTP,CDP/CTP (module M00052, complete in this genome)]
1. UMP <=> UDP. ATP + UMP <=> ADP + UDP (R00158, EC 2.7.4.14, 2.7.4.22). Catalysed by uridylate kinase: 100242145; UMP-CMP kinase: 100241478, 100248550, 100250624.
2. UDP <=> UTP. ATP + UDP <=> ADP + UTP (R00156, EC 2.7.4.6). Catalysed by nucleoside-diphosphate kinase: 100242823, 100248058, 100258184.
3. UTP => CTP. ATP + UTP + Ammonia <=> ADP + Orthophosphate + CTP (R00571, EC 6.3.4.2). Catalysed by CTP synthase: 100248481, 100248684, 100249622. Alternatively: ATP + UTP + L-Glutamine + H2O <=> ADP + Orthophosphate + CTP + L-Glutamate (R00573, EC 6.3.4.2). Catalysed by CTP synthase: 100248481, 100248684, 100249622.
4. CTP <=> CDP. ATP + CDP <=> ADP + CTP (R00570, EC 2.7.4.6). Catalysed by nucleoside-diphosphate kinase: 100242823, 100248058, 100258184.

[Adenine ribonucleotide biosynthesis, IMP => ADP,ATP (module M00049, complete in this genome)]
1. IMP => N6-(1,2-Dicarboxyethyl)-AMP. GTP + IMP + L-Aspartate <=> GDP + Orthophosphate + N6-(1,2-Dicarboxyethyl)-AMP (R01135, EC 6.3.4.4). Catalysed by adenylosuccinate synthase: 100257131.
2. N6-(1,2-Dicarboxyethyl)-AMP => AMP. N6-(1,2-Dicarboxyethyl)-AMP <=> Fumarate + AMP (R01083, EC 4.3.2.2). Catalysed by adenylosuccinate lyase: 100249654.
3. AMP <=> ADP. ATP + AMP <=> 2 ADP (R00127, EC 2.7.4.3). Catalysed by adenylate kinase: 100240759, 100245612, 100256872, 100259523, 100261051, 100853175, 104881081; adenylate kinase: 104877313.
4. ADP <=> ATP. ATP + NDP <=> ADP + Nucleoside triphosphate (R00331, EC 2.7.4.6). Catalysed by nucleoside-diphosphate kinase: 100242823, 100248058, 100258184.

[Adenine ribonucleotide degradation, AMP => Urate (module M00958, partly present)]
1. AMP => IMP. AMP + H2O <=> IMP + Ammonia (R00181, EC 3.5.4.6). Catalysed by AMP deaminase: 100252323, 100265525.
2. IMP => Inosine. IMP + H2O <=> Inosine + Orthophosphate (R01126, EC 3.1.3.5). Catalysed by 5'/3'-nucleotidase: 100242666, 100242981, 100245780.
3. From the substrate of step 1: AMP => Adenosine. AMP + H2O <=> Adenosine + Orthophosphate (R00183, EC 3.1.3.5). Catalysed by 5'/3'-nucleotidase: 100242666, 100242981, 100245780.
4. Adenosine => Inosine. Reaction R01560. No gene is listed for this step.
5. Inosine <=> Hypoxanthine. Reaction R01863. No gene is listed for this step.
6. Hypoxanthine => Xanthine. Hypoxanthine + NAD+ + H2O <=> Xanthine + NADH + H+ (R01768, EC 1.17.1.4). Catalysed by xanthine dehydrogenase/oxidase: 100248547. Alternatively: Hypoxanthine + Oxygen + H2O <=> Xanthine + Hydrogen peroxide (R01769, EC 1.17.3.2). Catalysed by xanthine dehydrogenase/oxidase: 100248547.
7. Xanthine => Urate. Xanthine + NAD+ + H2O <=> Urate + NADH + H+ (R02103, EC 1.17.1.4). Catalysed by xanthine dehydrogenase/oxidase: 100248547. Alternatively: Xanthine + H2O + Oxygen <=> Urate + Hydrogen peroxide (R02107, EC 1.17.3.2). Catalysed by xanthine dehydrogenase/oxidase: 100248547.

[Further reactions]
GMP => Guanosine. GMP + H2O <=> Guanosine + Orthophosphate (R01227, EC 3.1.3.5). Catalysed by 5'/3'-nucleotidase: 100242666, 100242981, 100245780.
ADP => AMP. ADP + H2O <=> AMP + Orthophosphate (R00122, EC 3.6.1.5). Catalysed by apyrase: 100244785, 100256492; apyrase: 100267968.
Adenine <=> AMP. AMP + Diphosphate <=> Adenine + 5-Phospho-alpha-D-ribose 1-diphosphate (R00190, EC 2.4.2.7). Catalysed by adenine phosphoribosyltransferase: 100245536, 100245563, 100245840, 100264315.
Hypoxanthine => IMP. IMP + Diphosphate <=> Hypoxanthine + 5-Phospho-alpha-D-ribose 1-diphosphate (R01132, EC 2.4.2.8). Catalysed by hypoxanthine phosphoribosyltransferase: 100242653.
GDP => GMP. GDP + H2O <=> GMP + Orthophosphate (R00328, EC 3.6.1.5). Catalysed by apyrase: 100244785, 100256492; apyrase: 100267968.
dGMP => Deoxyguanosine. dGMP + H2O <=> Deoxyguanosine + Orthophosphate (R01968, EC 3.1.3.5, 3.1.3.89). Catalysed by 5'/3'-nucleotidase: 100242666, 100242981, 100245780; 5'-deoxynucleotidase: 100260381, 100260974, 100267908, 104878955.
Guanine => GMP. GMP + Diphosphate <=> Guanine + 5-Phospho-alpha-D-ribose 1-diphosphate (R01229, EC 2.4.2.8). Catalysed by hypoxanthine phosphoribosyltransferase: 100242653.
dGMP <=> dGDP. ATP + dGMP <=> ADP + dGDP (R02090, EC 2.7.4.8). Catalysed by guanylate kinase: 100241746, 100251166.
CDP => CMP. CDP + H2O <=> CMP + Orthophosphate (R00514, EC 3.6.1.5). Catalysed by apyrase: 100244785, 100256492; apyrase: 100267968.
Uracil => UMP. UMP + Diphosphate <=> Uracil + 5-Phospho-alpha-D-ribose 1-diphosphate (R00966, EC 2.4.2.9). Catalysed by uracil phosphoribosyltransferase: 100261300.
UMP => Uridine. UMP + H2O <=> Uridine + Orthophosphate (R00963, EC 3.1.3.5). Catalysed by 5'/3'-nucleotidase: 100242666, 100242981, 100245780.
Uridine => UMP. ATP + Uridine <=> ADP + UMP (R00964, EC 2.7.1.48). Catalysed by uridine kinase: 100243884, 100257633, 100257659, 100257790, 100259975, 100264631, 100266718.
Uridine => UMP. GTP + Uridine <=> GDP + UMP (R00968, EC 2.7.1.48). Catalysed by uridine kinase: 100243884, 100257633, 100257659, 100257790, 100259975, 100264631, 100266718.
Uridine => Uracil. Uridine + H2O <=> Uracil + D-Ribose (R01080, EC 3.2.2.3). Catalysed by uridine nucleosidase: 100254160, 100266594.
CMP => Cytidine. CMP + H2O <=> Cytidine + Orthophosphate (R00511, EC 3.1.3.5, 3.1.3.91). Catalysed by 5'/3'-nucleotidase: 100242666, 100242981, 100245780; 7-methylguanosine nucleotidase: 100242328.
Cytidine => CMP. ATP + Cytidine <=> ADP + CMP (R00513, EC 2.7.1.48). Catalysed by uridine kinase: 100243884, 100257633, 100257659, 100257790, 100259975, 100264631, 100266718.
CMP <=> CDP. ATP + CMP <=> ADP + CDP (R00512, EC 2.7.4.14). Catalysed by UMP-CMP kinase: 100241478, 100248550, 100250624.
Cytidine => CMP. GTP + Cytidine <=> GDP + CMP (R00517, EC 2.7.1.48). Catalysed by uridine kinase: 100243884, 100257633, 100257659, 100257790, 100259975, 100264631, 100266718.
Cytidine => Uridine. Cytidine + H2O <=> Uridine + Ammonia (R01878, EC 3.5.4.5). Catalysed by cytidine deaminase: 100245702.
dCTP => dCMP. dCTP + H2O <=> dCMP + Diphosphate (R01668, EC 3.6.1.12). Catalysed by dCTP diphosphatase: 100241572, 100247693, 100263025, 100266931.
dCMP => dUMP. dCMP + H2O <=> dUMP + Ammonia (R01663, EC 3.5.4.12). Catalysed by dCMP deaminase: 100261131.
dUMP => dUDP. ATP + dUMP <=> ADP + dUDP (R02098, EC 2.7.4.9). Catalysed by dTMP kinase: 100245592.
dUMP => Deoxyuridine. dUMP + H2O <=> Deoxyuridine + Orthophosphate (R02102, EC 3.1.3.5, 3.1.3.89). Catalysed by 5'/3'-nucleotidase: 100242666, 100242981, 100245780; 5'-deoxynucleotidase: 100260381, 100260974, 100267908, 104878955.
Deoxyuridine => dUMP. ATP + Deoxyuridine <=> ADP + dUMP (R02099, EC 2.7.1.21). Catalysed by thymidine kinase: 100262452, 100852993.
dCMP => Deoxycytidine. dCMP + H2O <=> Deoxycytidine + Orthophosphate (R01664, EC 3.1.3.5, 3.1.3.89). Catalysed by 5'/3'-nucleotidase: 100242666, 100242981, 100245780; 5'-deoxynucleotidase: 100260381, 100260974, 100267908, 104878955.
dCMP <=> dCDP. ATP + dCMP <=> ADP + dCDP (R01665, EC 2.7.4.14). Catalysed by UMP-CMP kinase: 100241478, 100248550, 100250624.
Deoxycytidine => Deoxyuridine. Deoxycytidine + H2O <=> Deoxyuridine + Ammonia (R02485, EC 3.5.4.5). Catalysed by cytidine deaminase: 100245702.
dTMP => Thymidine. dTMP + H2O <=> Thymidine + Orthophosphate (R01569, EC 3.1.3.5, 3.1.3.89). Catalysed by 5'/3'-nucleotidase: 100242666, 100242981, 100245780; 5'-deoxynucleotidase: 100260381, 100260974, 100267908, 104878955.
Thymidine => dTMP. ATP + Thymidine <=> ADP + dTMP (R01567, EC 2.7.1.21). Catalysed by thymidine kinase: 100262452, 100852993.
dTDP => dTMP. dTDP + H2O <=> dTMP + Orthophosphate (R02092, EC 3.6.1.5). Catalysed by apyrase: 100244785, 100256492; apyrase: 100267968.
dTTP => dTDP. dTTP + H2O <=> dTDP + Orthophosphate (R02095, EC 3.6.1.5). Catalysed by apyrase: 100244785, 100256492; apyrase: 100267968.
dTTP => dTMP. dTTP + H2O <=> dTMP + Diphosphate (R11323, EC 3.6.1.9). Catalysed by ectonucleotide pyrophosphatase/phosphodiesterase family member 1/3: 100255983.
Adenosine <=> AMP. ATP + Adenosine <=> ADP + AMP (R00185, EC 2.7.1.20). Catalysed by adenosine kinase: 100241094, 100246211.
Xanthine => Xanthosine 5'-phosphate. Xanthosine 5'-phosphate + Diphosphate <=> Xanthine + 5-Phospho-alpha-D-ribose 1-diphosphate (R02142, EC 2.4.2.8). Catalysed by hypoxanthine phosphoribosyltransferase: 100242653.
Xanthosine 5'-phosphate => Xanthosine. Xanthosine 5'-phosphate + H2O <=> Xanthosine + Orthophosphate (R02719, EC 3.1.3.5). Catalysed by 5'/3'-nucleotidase: 100242666, 100242981, 100245780.
ATP => ADP. ATP + H2O <=> ADP + Orthophosphate (R00086, EC 3.6.1.15, 3.6.1.5). Catalysed by apyrase: 100244785, 100256492; nucleoside-triphosphatase: 100255709; apyrase: 100267968.
ATP => AMP. ATP + H2O <=> AMP + Diphosphate (R00087, EC 3.6.1.9). Catalysed by ectonucleotide pyrophosphatase/phosphodiesterase family member 1/3: 100255983.
GTP => GDP. GTP + H2O <=> GDP + Orthophosphate (R00335, EC 3.6.1.5). Catalysed by apyrase: 100244785, 100256492; apyrase: 100267968.
GTP => GMP. GTP + H2O <=> GMP + Diphosphate (R00426, EC 3.6.1.9). Catalysed by ectonucleotide pyrophosphatase/phosphodiesterase family member 1/3: 100255983.
UTP => UDP. UTP + H2O <=> UDP + Orthophosphate (R00159, EC 3.6.1.5). Catalysed by apyrase: 100244785, 100256492; apyrase: 100267968.
UTP => UMP. UTP + H2O <=> UMP + Diphosphate (R00662, EC 3.6.1.9). Catalysed by ectonucleotide pyrophosphatase/phosphodiesterase family member 1/3: 100255983.
CTP => CMP. CTP + H2O <=> CMP + Diphosphate (R00515, EC 3.6.1.9). Catalysed by ectonucleotide pyrophosphatase/phosphodiesterase family member 1/3: 100255983.
CTP => CDP. CTP + H2O <=> CDP + Orthophosphate (R00569, EC 3.6.1.5). Catalysed by apyrase: 100244785, 100256492; apyrase: 100267968.
XTP => Xanthosine 5'-phosphate. XTP + H2O <=> Xanthosine 5'-phosphate + Diphosphate (R02720, EC 3.6.1.66). Catalysed by XTP/dITP diphosphohydrolase: ITPase (100245879).
dIDP <=> dITP. ATP + dIDP <=> ADP + dITP (R03530, EC 2.7.4.6). Catalysed by nucleoside-diphosphate kinase: 100242823, 100248058, 100258184.
dITP => 2'-Deoxyinosine 5'-phosphate. dITP + H2O <=> 2'-Deoxyinosine 5'-phosphate + Diphosphate (R03531, EC 3.6.1.66). Catalysed by XTP/dITP diphosphohydrolase: ITPase.
2'-Deoxyinosine 5'-phosphate => Deoxyinosine. 2'-Deoxyinosine 5'-phosphate + H2O <=> Deoxyinosine + Orthophosphate (R12958, EC 3.1.3.5, 3.1.3.89). Catalysed by 5'/3'-nucleotidase: 100242666, 100242981, 100245780; 5'-deoxynucleotidase: 100260381, 100260974, 100267908, 104878955.
ITP => IDP. ITP + H2O <=> IDP + Orthophosphate (R00719, EC 3.6.1.5). Catalysed by apyrase: 100244785, 100256492; apyrase: 100267968.
IDP <=> ITP. ATP + IDP <=> ADP + ITP (R00722, EC 2.7.4.6). Catalysed by nucleoside-diphosphate kinase: 100242823, 100248058, 100258184.
IDP => IMP. IDP + H2O <=> IMP + Orthophosphate (R00961, EC 3.6.1.5). Catalysed by apyrase: 100244785, 100256492; apyrase: 100267968.
dAMP <=> dADP. ATP + dAMP <=> ADP + dADP (R01547, EC 2.7.4.3). Catalysed by adenylate kinase: 100240759, 100245612, 100256872, 100259523, 100261051, 100853175, 104881081; adenylate kinase: 104877313.
dAMP => Deoxyadenosine. dAMP + H2O <=> Deoxyadenosine + Orthophosphate (R02088, EC 3.1.3.5, 3.1.3.89). Catalysed by 5'/3'-nucleotidase: 100242666, 100242981, 100245780; 5'-deoxynucleotidase: 100260381, 100260974, 100267908, 104878955.

[Modules complete in this genome]
Adenine ribonucleotide biosynthesis, IMP => ADP,ATP (M00049)
Guanine ribonucleotide biosynthesis, IMP => GDP,GTP (M00050)
Pyrimidine ribonucleotide biosynthesis, UMP => UDP/UTP,CDP/CTP (M00052)
Deoxyribonucleotide biosynthesis, ADP/GDP/CDP/UDP => dATP/dGTP/dCTP/dUTP (M00053)
Pyrimidine deoxyribonucleotide biosynthesis, UDP => dTTP (M00938)
